Cysteine and methionine metabolism - Buchnera aphidicola LL01 (Acyrthosiphon pisum)
KEGG pathway bua00270
Organism: Buchnera aphidicola LL01 (Acyrthosiphon pisum) (Prokaryotes > Bacteria > Enterobacteria > Buchnera)
Derived from the reference map by orthology, which does not show that the pathway is active here.
Class: Metabolism > Amino acid metabolism

Cysteine biosynthesis, serine => cysteine (module M00021, complete in this genome):
1. L-Serine <=> O-Acetyl-L-serine. L-Serine + Acetyl-CoA <=> O-Acetyl-L-serine + CoA (R00586, EC 2.3.1.30). Catalysed by serine O-acetyltransferase: CWO_00250.
2. O-Acetyl-L-serine + Hydrogen sulfide => L-Cysteine. O-Acetyl-L-serine + Hydrogen sulfide <=> L-Cysteine + Acetate (R00897, EC 2.5.1.47). Catalysed by cysteine synthase: CWO_00310.

Methionine biosynthesis, aspartate => homoserine => methionine (module M00017, partly present):
1. L-Aspartate => 4-Phospho-L-aspartate. ATP + L-Aspartate <=> ADP + 4-Phospho-L-aspartate (R00480, EC 2.7.2.4). Catalysed by bifunctional aspartokinase / homoserine dehydrogenase 1: thrA (CWO_00990).
2. 4-Phospho-L-aspartate => L-Aspartate 4-semialdehyde. L-Aspartate 4-semialdehyde + Orthophosphate + NADP+ <=> 4-Phospho-L-aspartate + NADPH + H+ (R02291, EC 1.2.1.11). Catalysed by aspartate-semialdehyde dehydrogenase: CWO_02365.
3. L-Aspartate 4-semialdehyde <=> L-Homoserine. L-Homoserine + NAD+ <=> L-Aspartate 4-semialdehyde + NADH + H+ (R01773, EC 1.1.1.3). Catalysed by bifunctional aspartokinase / homoserine dehydrogenase 1: thrA. Alternatively: L-Homoserine + NADP+ <=> L-Aspartate 4-semialdehyde + NADPH + H+ (R01775, EC 1.1.1.3). Catalysed by bifunctional aspartokinase / homoserine dehydrogenase 1: thrA.
4. L-Homoserine <=> O-Succinyl-L-homoserine. Reaction R01777. No gene is listed for this step.
5. O-Succinyl-L-homoserine => L-Cystathionine. Reaction R03260. No gene is listed for this step.
6. From the product of step 3: L-Homoserine => O-Phospho-L-homoserine. ATP + L-Homoserine <=> ADP + O-Phospho-L-homoserine (R01771, EC 2.7.1.39). Catalysed by homoserine kinase: CWO_00985.
7. O-Phospho-L-homoserine => L-Cystathionine. Reaction R13363. No gene is listed for this step.
8. L-Cystathionine => L-Homocysteine. Reaction R01286. No gene is listed for this step.
9. L-Homocysteine => L-Methionine. 5-Methyltetrahydropteroyltri-L-glutamate + L-Homocysteine <=> Tetrahydropteroyltri-L-glutamate + L-Methionine (R04405, EC 2.1.1.14). Catalysed by 5-methyltetrahydropteroyltriglutamate--homocysteine methyltransferase: CWO_00145.

Further reactions:
  L-Methionine => S-Adenosyl-L-methionine. Orthophosphate + Diphosphate + S-Adenosyl-L-methionine <=> ATP + L-Methionine + H2O (R00177, EC 2.5.1.6). Catalysed by S-adenosylmethionine synthetase: CWO_02150.
  S-Adenosyl-L-methionine => S-Adenosylmethioninamine. S-Adenosyl-L-methionine + H+ <=> S-Adenosylmethioninamine + CO2 (R00178, EC 4.1.1.50). Catalysed by S-adenosylmethionine decarboxylase: CWO_01065.
  S-Adenosylmethioninamine => 5'-Methylthioadenosine. S-Adenosylmethioninamine + Putrescine <=> 5'-Methylthioadenosine + Spermidine (R01920, EC 2.5.1.16). Catalysed by spermidine synthase: CWO_01070.
  gamma-L-Glutamyl-L-2-aminobutyrate => Ophthalmate. ATP + gamma-L-Glutamyl-L-2-aminobutyrate + Glycine <=> ADP + Orthophosphate + Ophthalmate (R10994, EC 6.3.2.3). Catalysed by glutathione synthase: CWO_02875.
  O-Phospho-L-serine <=> 3-Phosphonooxypyruvate. O-Phospho-L-serine + 2-Oxoglutarate <=> 3-Phosphonooxypyruvate + L-Glutamate (R04173, EC 2.6.1.52). Catalysed by phosphoserine aminotransferase: CWO_01630.
  O-Phospho-L-serine => L-Cysteine. O-Phospho-L-serine + Hydrogen sulfide <=> L-Cysteine + Orthophosphate (R07274, EC 2.5.1.47). Catalysed by cysteine synthase: CWO_00310.

Modules complete in this genome:
  Cysteine biosynthesis, serine => cysteine (M00021)
